Pathway: Biosynthesis of various plant secondary metabolites - Curtobacterium sp. TC1
KEGG pathway curo00999
Organism: Curtobacterium sp. TC1 (Prokaryotes > Bacteria > Actinomycetota > Curtobacterium)
Projected from a reference pathway through KEGG orthologs, so not all of it need apply to this organism.
Only part of this genome's gene assignments is listed here.
Class: Metabolism > Biosynthesis of other secondary metabolites

Reactions:
L-Methionine => S-Adenosyl-L-methionine. Orthophosphate + Diphosphate + S-Adenosyl-L-methionine <=> ATP + L-Methionine + H2O (R00177, EC 2.5.1.6). Catalysed by S-adenosylmethionine synthetase: metK (KZI27_11935).
